homoserinebiosynthesis in an organism or community that the file does not name
Subsystem of PlantCoreMetabolism v2.0.0 (ljs1002/A-role-for-fermentation-in-aerobic-conditions-as-revealed-by-computational-analysis), a genome-scale metabolic model of an organism or community that the file does not name. It holds 4 reactions.

- 0.1 H+ + 0.1 aATP + L-ASPARTATE + 0.9 ATP -> 0.2 aADP + 0.8 ADP + L-BETA-ASPARTYL-P in the plastid. ASPARTATEKIN-RXN:Aspartate kinase (EC 2.7.2.4), no gene assigned.
- L-BETA-ASPARTYL-P + H+ + NADPH -> NADP + L-ASPARTATE-SEMIALDEHYDE + Pi in the plastid. ASPARTATE-SEMIALDEHYDE-DEHYDROGENASE-RXN:Aspartate-semialdehyde dehydrogenase (EC 1.2.1.11), no gene assigned.
- NADPH + H+ + L-ASPARTATE-SEMIALDEHYDE -> NADP + HOMO-SER in the plastid. HOMOSERDEHYDROG-RXN:Homoserine dehydrogenase (EC 1.1.1.3), no gene assigned.
- NADH + L-ASPARTATE-SEMIALDEHYDE + H+ -> HOMO-SER + NAD in the plastid. HOMOSERDEHYDROG-RXN:Homoserine dehydrogenase (EC 1.1.1.3), no gene assigned.